# Carbon fixation pathways in prokaryotes - Mesorhizobium sp. NBSH29
KEGG pathway mesn00720
Organism: Mesorhizobium sp. NBSH29
Genes are placed on KEGG's reference pathway by orthology. The organism may not use every step.
Only part of this genome's gene assignments is listed here.
Class: Metabolism > Energy metabolism

Reactions
  Acetyl-CoA => Malonyl-CoA. ATP + Acetyl-CoA + HCO3- <=> ADP + Orthophosphate + Malonyl-CoA (R00742, EC 6.4.1.2). Catalysed by acetyl-CoA carboxylase, biotin carboxylase subunit: accC (GA830_14720).
  (R)-Methylmalonyl-CoA <=> Succinyl-CoA (R00833, EC 5.4.99.2). Catalysed by methylmalonyl-CoA mutase: scpA (GA830_10760).
  Succinate <=> Fumarate. Quinone + Succinate <=> Hydroquinone + Fumarate (R02164, EC 1.3.5.1). Catalysed by succinate dehydrogenase iron-sulfur subunit: sdhB (GA830_04335).
  Fumarate <=> (S)-Malate. (S)-Malate <=> Fumarate + H2O (R01082, EC 4.2.1.2). Catalysed by fumarate hydratase, class II: fumC (GA830_08880).
  Pyruvate => Oxaloacetate. ATP + Pyruvate + HCO3- <=> ADP + Orthophosphate + Oxaloacetate (R00344, EC 6.4.1.1). Catalysed by pyruvate carboxylase: pyc (GA830_03565).
  Succinate => Succinyl-CoA. ATP + Succinate + CoA <=> ADP + Orthophosphate + Succinyl-CoA (R00405, EC 6.2.1.5). Catalysed by succinyl-CoA synthetase alpha subunit: sucD (GA830_04205); succinyl-CoA synthetase beta subunit: sucC (GA830_04200).
  10-Formyltetrahydrofolate => 5,10-Methenyltetrahydrofolate. 5,10-Methenyltetrahydrofolate + H2O <=> 10-Formyltetrahydrofolate + H+ (R01655, EC 3.5.4.9). Catalysed by methylenetetrahydrofolate dehydrogenase (NADP+) / methenyltetrahydrofolate cyclohydrolase: folD (GA830_08575).
  5,10-Methenyltetrahydrofolate => 5,10-Methylenetetrahydrofolate. 5,10-Methylenetetrahydrofolate + NADP+ <=> 5,10-Methenyltetrahydrofolate + NADPH (R01220, EC 1.5.1.5). Catalysed by methylenetetrahydrofolate dehydrogenase (NADP+) / methenyltetrahydrofolate cyclohydrolase: folD.
  Acetate => Acetyl-CoA. ATP + Acetate + CoA <=> AMP + Diphosphate + Acetyl-CoA (R00235, EC 6.2.1.1). Catalysed by acetyl-CoA synthetase: acs (GA830_03245).
